Lactobacillus casei str. Zhang (Tjmoutinho/Lactobacillus): Reactions with no subsystem (part 1 of 2)
Organism: Lacticaseibacillus casei str. Zhang
297 reactions and 220 genes.

1. N-Acyl-L-aspartate amidohydrolase, EC 3.5.1.15
   H2O + N-Acyl-L-aspartate ⇌ L-Aspartate + Carboxylic acid  (cytosol)
   Genes: 498216_._13_._peg_._2692

2. aminopeptidase, EC 3.4.13.18
   H2O + gly-asp-L ⇌ Glycine + L-Aspartate  (cytosol)
   Genes: 498216_._13_._peg_._1017 or (498216_._13_._peg_._1583 or 498216_._13_._peg_._324)

3. Gly-Phe aminopeptidase, EC 3.4.11.2
   H2O + Gly-Phe ⇌ Glycine + L-Phenylalanine  (cytosol)
   Genes: 498216_._13_._peg_._1017 or (498216_._13_._peg_._1583 or 498216_._13_._peg_._324)

4. aminopeptidase, EC 3.4.13.18
   H2O + L-alanylglycine ⇌ Glycine + L-Alanine  (cytosol)
   Genes: 498216_._13_._peg_._1017 or (498216_._13_._peg_._1583 or 498216_._13_._peg_._324)

5. Gly-Try aminopeptidase, EC 3.4.11.2
   H2O + Gly-Tyr ⇌ Glycine + L-Tyrosine  (cytosol)
   Genes: 498216_._13_._peg_._1017 or (498216_._13_._peg_._1583 or 498216_._13_._peg_._324)

6. aminopeptidase, EC 3.4.13.18
   H2O + Gly-Gln ⇌ Glycine + L-Glutamine  (cytosol)
   Genes: 498216_._13_._peg_._1017 or (498216_._13_._peg_._1583 or 498216_._13_._peg_._324)

7. Gly-Cys aminopeptidase, EC 3.4.11.2
   H2O + Gly-Cys ⇌ Glycine + L-Cysteine  (cytosol)
   Genes: 498216_._13_._peg_._1017 or (498216_._13_._peg_._1583 or 498216_._13_._peg_._324)

8. methionyl aminopeptidase
   H2O + gly-glu-L ⇌ L-Glutamate + Glycine  (cytosol)
   Genes: 498216_._13_._peg_._1017 or (498216_._13_._peg_._1583 or 498216_._13_._peg_._324)

9. 10-Formyltetrahydrofolate:L-glutamate ligase (ADP-forming), EC 6.3.2.12, 6.3.2.17
   ATP + L-Glutamate + 10-Formyltetrahydrofolate → ADP + Phosphate + H+ + 10-Formyl-THF-L-glutamate  (cytosol)
   Genes: 498216_._13_._peg_._1193 and 498216_._13_._peg_._1193

10. methionyl aminopeptidase
   H2O + ala-L-glu-L ⇌ L-Glutamate + L-Alanine  (cytosol)
   Genes: 498216_._13_._peg_._1017 or (498216_._13_._peg_._1583 or 498216_._13_._peg_._324)

11. 4-Hydroxy-L-glutamate:2-oxoglutarate aminotransferase, EC 2.6.1.23
   2-Oxoglutarate + 4-Hydroxy-L-glutamate ⇌ L-Glutamate + 4-Hydroxy-2-oxoglutarate  (cytosol)
   Genes: 498216_._13_._peg_._1428 or 498216_._13_._peg_._323

12. ATP:L-glutamate 1-phosphotransferase, EC 2.7.2.13
   ATP + L-Glutamate + H+ ⇌ ADP + L-Glutamyl 1-phosphate  (cytosol)
   Genes: 498216_._13_._peg_._864

13. GramPositiveBiomass auto biomass
   41.2914 ATP + 0.00793966 NAD + 0.00793966 NADP + 0.00793966 CoA + 0.00793966 FAD + 0.00793966 Pyridoxal phosphate + 0.00793966 S-Adenosyl-L-methionine + 0.261005 L-Glutamate + 0.00793966 Heme + 0.00793966 Mn2+ + 0.409331 Glycine + 0.00793966 Zn2+ + 0.267561 L-Alanine + 0.0424026 GTP + 0.323695 L-Lysine + 0.148326 L-Aspartate + 0.00793966 GSH + 0.00793966 Sulfate + 0.193398 L-Arginine + 0.0261242 CTP + 0.261005 L-Glutamine + 0.216753 L-Serine + 0.00793966 TPP + 0.00793966 Cu2+ + 0.113498 L-Methionine + 0.0282247 UTP + 0.00793966 Ca2+ + 0.0544956 L-Tryptophan + 0.176189 L-Phenylalanine + 41.257 H+ + 0.11104 L-Tyrosine + 0.056954 L-Cysteine + 0.00793966 Tetrahydrofolate + 0.00793966 Cl- + 0.34746 L-Leucine + 0.0143966 dATP + 0.00793966 Putrescine + 0.0819482 L-Histidine + 0.161028 L-Proline + 0.148326 L-Asparagine + 0.00793966 Co2+ + 0.307716 L-Valine + 0.186842 L-Threonine + 0.00793966 Calomide + 0.00793966 10-Formyltetrahydrofolate + 0.00793966 K+ + 0.00793966 Riboflavin + 0.0124778 dGTP + 0.00793966 Mg + 0.00793966 Spermidine + 0.270429 L-Isoleucine + 0.00793966 5-Methyltetrahydrofolate + 0.0124778 dCTP + 0.0143966 TTP + 0.00793966 Siroheme + 0.00180606 Bactoprenyl diphosphate + 0.00793966 Fe2+ + 0.00793966 fe3 + 0.00180606 tcam + 0.00793966 ACP + 0.00793966 2-Demethylmenaquinone 8 + 0.00793966 Menaquinone 8 + 0.00858713 phosphatidylethanolamine dioctadecanoyl + 0.00858713 Phosphatidylglycerol dioctadecanoyl + 0.00793966 Ubiquinone-8 + 0.00180606 Peptidoglycan polymer (n subunits) + 0.00180606 glycerol teichoic acid (n=45), linked, unsubstituted + 0.00180606 glycerol teichoic acid (n=45), linked, D-ala substituted + 0.00180606 glycerol teichoic acid (n=45), linked, glucose substituted + 0.00858713 Diisoheptadecanoylphosphatidylethanolamine + 0.00858713 Dianteisoheptadecanoylphosphatidylethanolamine + 0.00858713 Diisoheptadecanoylphosphatidylglycerol + 0.00858713 Dianteisoheptadecanoylphosphatidylglycerol + 0.00180606 Stearoyllipoteichoic acid (n=24), linked, unsubstituted + 0.00180606 Isoheptadecanoyllipoteichoic acid (n=24), linked, unsubstituted + 0.00180606 Anteisoheptadecanoyllipoteichoic acid (n=24), linked, unsubstituted + 0.00180606 Stearoyllipoteichoic acid (n=24), linked, glucose substituted + 0.00180606 Isoheptadecanoyllipoteichoic acid (n=24), linked, glucose substituted + 0.00180606 Anteisoheptadecanoyllipoteichoic acid (n=24), linked, glucose substituted + 0.00180606 Stearoyllipoteichoic acid (n=24), linked, N-acetyl-D-glucosamine + 0.00180606 Isoheptadecanoyllipoteichoic acid (n=24), linked, N-acetyl-D-glucosamine + 0.00180606 Anteisoheptadecanoyllipoteichoic acid (n=24), linked, N-acetyl-D-glucosamine + 0.00180606 Stearoyllipoteichoic acid (n=24), linked, D-alanine substituted + 0.00180606 Isoheptadecanoyllipoteichoic acid (n=24), linked, D-alanine substituted + 0.00180606 Anteisoheptadecanoyllipoteichoic acid (n=24), linked, D-alanine substituted + 0.00858713 Stearoylcardiolipin (B. subtilis) + 0.00858713 Isoheptadecanoylcardiolipin (B. subtilis) + 0.00858713 Anteisoheptadecanoylcardiolipin (B. subtilis) + Protein biosynthesis + DNA replication + RNA transcription → 45.354 H2O + 41.257 ADP + 41.2491 Phosphate + 0.184895 PPi + 0.00793966 Dimethylbenzimidazole + 0.00793966 Cobinamide + Biomass + 0.00793966 apo-ACP + 0.00722423 Peptidoglycan polymer (n-1 subunits)  (cytosol)

14. Peptidoglycan subunit synthesis
   Undecaprenyl-diphospho-N-acetylmuramoyl--N-acetylglucosamine-L-ala-D-glu-meso-2-6-diaminopimeloyl-D-ala-D-ala + Peptidoglycan polymer (n-1 subunits) ⇌ Bactoprenyl diphosphate + Peptidoglycan polymer (n subunits)  (cytosol)
   Genes: 498216_._13_._peg_._1423 or 498216_._13_._peg_._1666 or 498216_._13_._peg_._742

15. Teichoic acid (unsubstituted) export, EC 3.6.3.40
   Prenol-45n teichoic acid + Peptidoglycan polymer (n-1 subunits) → H+ + Undecaprenylphosphate + glycerol teichoic acid (n=45), linked, unsubstituted  (cytosol)

16. Teichoic acid (D-alanine substituted) export, EC 3.6.3.40
   Prenol-45n teichoic acid-alanine substituted + Peptidoglycan polymer (n-1 subunits) → H+ + Undecaprenylphosphate + glycerol teichoic acid (n=45), linked, D-ala substituted  (cytosol)

17. Teichoic acid (glucose substituted) export, EC 3.6.3.40
   Prenol-45n teichoic acid-glucose substituted + Peptidoglycan polymer (n-1 subunits) → H+ + Undecaprenylphosphate + glycerol teichoic acid (n=45), linked, glucose substituted  (cytosol)

18. methionyl aminopeptidase
   H2O + ala-L-Thr-L ⇌ L-Alanine + L-Threonine  (cytosol)
   Genes: 498216_._13_._peg_._1017 or (498216_._13_._peg_._1583 or 498216_._13_._peg_._324)

19. aminopeptidase, EC 3.4.13.18
   H2O + Ala-Gln ⇌ L-Alanine + L-Glutamine  (cytosol)
   Genes: 498216_._13_._peg_._1017 or (498216_._13_._peg_._1583 or 498216_._13_._peg_._324)

20. aminopeptidase, EC 3.4.13.18
   H2O + ala-L-asp-L ⇌ L-Alanine + L-Aspartate  (cytosol)
   Genes: 498216_._13_._peg_._1017 or (498216_._13_._peg_._1583 or 498216_._13_._peg_._324)

21. aminopeptidase, EC 3.4.13.18
   H2O + Ala-His ⇌ L-Alanine + L-Histidine  (cytosol)
   Genes: 498216_._13_._peg_._1017 or (498216_._13_._peg_._1583 or 498216_._13_._peg_._324)

22. methionyl aminopeptidase
   H2O + H+ + met-L-ala-L ⇌ L-Alanine + L-Methionine  (cytosol)
   Genes: 498216_._13_._peg_._1017 or (498216_._13_._peg_._1583 or 498216_._13_._peg_._324)

23. aminopeptidase, EC 3.4.13.18
   H2O + Gly-Met ⇌ Glycine + L-Methionine  (cytosol)
   Genes: 498216_._13_._peg_._1017 or (498216_._13_._peg_._1583 or 498216_._13_._peg_._324)

24. Gly-Leu aminopeptidase, EC 3.4.11.2
   H2O + Gly-Leu ⇌ Glycine + L-Leucine  (cytosol)
   Genes: 498216_._13_._peg_._1017 or (498216_._13_._peg_._1583 or 498216_._13_._peg_._324)

25. Glycodeoxycholate amidohydrolase, EC 3.5.1.24
   H2O + Glycodeoxycholate ⇌ Glycine + Deoxycholate  (cytosol)
   Genes: 498216_._13_._peg_._1045 or 498216_._13_._peg_._419

26. methionyl aminopeptidase
   H2O + gly-asn-L ⇌ Glycine + L-Asparagine  (cytosol)
   Genes: 498216_._13_._peg_._1017 or (498216_._13_._peg_._1583 or 498216_._13_._peg_._324)

27. Taurodeoxycholate amidohydrolase, EC 3.5.1.24
   H2O + Taurodeoxycholate ⇌ Taurine + Deoxycholate  (cytosol)
   Genes: 498216_._13_._peg_._1045 or 498216_._13_._peg_._419

28. N(alpha)-Benzyloxycarbonyl-L-leucine urethanehydrolase, EC 3.5.1.64
   H2O + H+ + N(alpha)-Benzyloxycarbonyl-L-leucine ⇌ CO2 + L-Leucine + Phenylcarbinol  (cytosol)
   Genes: 498216_._13_._peg_._1488

29. L-Histidinol:NAD+ oxidoreductase, EC 1.1.1.23
   H2O + 2 NAD + L-Histidinol ⇌ 2 NADH + 3 H+ + L-Histidine  (cytosol)
   Genes: 498216_._13_._peg_._1373

30. thiazole phosphate synthesis
   ATP + L-Tyrosine + L-Cysteine + 1-deoxy-D-xylulose5-phosphate → H2O + CO2 + PPi + AMP + L-Alanine + 2 H+ + 4-Methyl-5--2-phosphoethyl-thiazole + 4-Hydroxy-benzylalcohol  (cytosol)
   Genes: 498216_._13_._peg_._1232

31. O-Acylcarnitine acylhydrolase, EC 3.1.1.28
   H2O + O-Acylcarnitine ⇌ Carboxylic acid + H+ + Carnitine  (cytosol)
   Genes: 498216_._13_._peg_._803

32. Acyl-CoA hydrolase, EC 3.1.2.18, 3.1.2.19, 3.1.2.20
   H2O + Acyl-CoA ⇌ CoA + Carboxylic acid + 2 H+  (cytosol)
   Genes: 498216_._13_._peg_._1856

33. palmitoyl-lipoteichoic acid synthesis (n=24), linked, glucose substituted, EC 2.4.1.52
   24 UDP-glucose + Palmitoyllipoteichoic acid (n=24), linked, unsubstituted ⇌ 24 UDP + Palmitoyllipoteichoic acid (n=24), linked, glucose substituted  (cytosol)
   Genes: 498216_._13_._peg_._787 or 498216_._13_._peg_._788

34. FACOAL160(ISO), EC 6.2.1.3
   ATP + CoA + fa6 → PPi + AMP + fa6coa  (cytosol)
   Genes: 498216_._13_._peg_._2349

35. 14-methyl-pentadecanoyl-ACP:[acyl-carrier-protein] transferase, EC 2.3.1.0
   CoA + 2 H+ + 14-methyl-pentadecanoyl-ACP ⇌ fa6coa + ACP  (cytosol)
   Genes: 498216_._13_._peg_._2010

36. [Acyl-carrier-protein] acetyltransferase
   CoA + Myristoyl-ACP ⇌ Myristoyl-CoA + ACP  (cytosol)
   Genes: 498216_._13_._peg_._2010

37. stearyl-ACP:[acyl-carrier-protein] transferase, EC 2.3.1.3
   CoA + H+ + Octodecanoyl-ACP ⇌ strcoa + ACP  (cytosol)
   Genes: 498216_._13_._peg_._2010

38. 13-methyl-tetra-decanoyl-ACP:[acyl-carrier-protein] transferase, EC 2.3.1.0
   CoA + 2 H+ + 13-methyl-tetra-decanoyl-ACP ⇌ fa3coa + ACP  (cytosol)
   Genes: 498216_._13_._peg_._2010

39. 2-methylbutanoyl-CoA:[acyl-carrier-protein] transferase, EC 2.3.1.0
   2-Methylbutyryl-CoA + ACP ⇌ CoA + H+ + 2-methylbutyryl-ACP  (cytosol)
   Genes: 498216_._13_._peg_._2010

40. 4-methyl-3-oxo-hexanoyl-ACP:malonyl-[acyl-carrier-protein] C-acyltransferase (decarboxylating), EC 2.3.1.0
   Malonyl-acyl-carrierprotein- + 2-methylbutyryl-ACP → CO2 + ACP + 4-methyl-3-oxo-hexanoyl-ACP  (cytosol)
   Genes: 498216_._13_._peg_._2008 and 498216_._13_._peg_._2013

41. 2-methylpropionyl-CoA:[acyl-carrier-protein] transferase, EC 2.3.1.0
   Isobutyryl-CoA + ACP ⇌ CoA + H+ + isobutyryl-ACP  (cytosol)
   Genes: 498216_._13_._peg_._2010

42. 2-methylpropionyl-ACP:malonyl-[acyl-carrier-protein] C-acyltransferase (decarboxylating), EC 2.3.1.0
   Malonyl-acyl-carrierprotein- + isobutyryl-ACP → CO2 + ACP + 4-methyl-3-oxo-pentanoyl-ACP  (cytosol)
   Genes: 498216_._13_._peg_._2008 and 498216_._13_._peg_._2013

43. 14-methyl-hexa-decanoyl-ACP:[acyl-carrier-protein] transferase, EC 2.3.1.0
   CoA + 2 H+ + 14-methyl-hexa-decanoyl-ACP ⇌ fa12coa + ACP  (cytosol)
   Genes: 498216_._13_._peg_._2010

44. anteisoheptadecanoyl-glycerol-3-phosphate O-acyltransferase, EC 2.3.1.15
   Glycerol-3-phosphate + fa12coa → CoA + 1-anteisoheptadecanoyl-sn-glycerol 3-phosphate  (cytosol)

45. anteisoheptadecanoyl-1-acylglycerol-3-phosphate O-acyltransferase, EC 2.3.1.51
   fa12coa + 1-anteisoheptadecanoyl-sn-glycerol 3-phosphate → CoA + H+ + 1,2-dianteisoheptadecanoyl-sn-glycerol 3-phosphate  (cytosol)

46. anteisoheptadecanoyl-Diacylglycerol kinase, EC 2.7.1.107
   ATP + 1,2-Dianteisoheptadecanoyl-sn-glycerol ⇌ ADP + 1,2-dianteisoheptadecanoyl-sn-glycerol 3-phosphate  (cytosol)
   Genes: 498216_._13_._peg_._1454

47. anteisoheptadecanoyl-phosphatidate cytidylyltransferase, EC 2.7.7.41
   CTP + 1,2-dianteisoheptadecanoyl-sn-glycerol 3-phosphate ⇌ PPi + H+ + CDP-1,2-dianteisoheptadecanoylglycerol  (cytosol)
   Genes: 498216_._13_._peg_._1517

48. anteisoheptadecanoyl-CDPdiacylglycerol:sn-glycerol-3-phosphate 3-phosphatidyltransferase, EC 2.7.8.5
   Glycerol-3-phosphate + CDP-1,2-dianteisoheptadecanoylglycerol ⇌ CMP + Dianteisoheptadecanoylphosphatidylglycerophosphate  (cytosol)
   Genes: 498216_._13_._peg_._816

49. anteisoheptadecanoyl-Phosphatidylglycerophosphate phosphohydrolase, EC 3.1.3.27
   H2O + Dianteisoheptadecanoylphosphatidylglycerophosphate → Phosphate + H+ + Dianteisoheptadecanoylphosphatidylglycerol  (cytosol)

50. anteisoheptadecanoyl-cardiolipin synthase
   2 Dianteisoheptadecanoylphosphatidylglycerol → Glycerol + Anteisoheptadecanoylcardiolipin (B. subtilis)  (cytosol)

51. Glycerophosphodiester phosphodiesterase (Glycerophosphoglycerol), EC 3.1.4.46
   H2O + Glycerophosphoglycerol ⇌ H+ + Glycerol-3-phosphate + Glycerol  (cytosol)
   Genes: 498216_._13_._peg_._1674 or 498216_._13_._peg_._2685 or 498216_._13_._peg_._747

52. isopentadecanoyl-CDPdiacylglycerol:sn-glycerol-3-phosphate 3-phosphatidyltransferase, EC 2.7.8.5
   Glycerol-3-phosphate + CDP-1,2-diisopentadecanoylglycerol ⇌ CMP + Diisopentadecanoylphosphatidylglycerophosphate  (cytosol)
   Genes: 498216_._13_._peg_._816

53. anteisopentadecanoyl-CDPdiacylglycerol:sn-glycerol-3-phosphate 3-phosphatidyltransferase, EC 2.7.8.5
   Glycerol-3-phosphate + CDP-1,2-dianteisopentadecanoylglycerol ⇌ CMP + Dianteisopentadecanoylphosphatidylglycerophosphate  (cytosol)
   Genes: 498216_._13_._peg_._816

54. Phosphatidylglycerol synthase (n-C16:0), EC 2.7.8.5
   Glycerol-3-phosphate + CDP-1,2-dihexadecanoylglycerol ⇌ CMP + Phosphatidylglycerophosphate dihexadecanoyl  (cytosol)
   Genes: 498216_._13_._peg_._816

55. Phosphatidylglycerol synthase (n-C18:1), EC 2.7.8.5
   Glycerol-3-phosphate + CDP-1,2-dioctadec-11-enoylglycerol ⇌ CMP + Phosphatidylglycerophosphate dioctadec-11-enoyl  (cytosol)
   Genes: 498216_._13_._peg_._816

56. isohexadecanoyl-CDPdiacylglycerol:sn-glycerol-3-phosphate 3-phosphatidyltransferase, EC 2.7.8.5
   Glycerol-3-phosphate + CDP-1,2-diisohexadecanoylglycerol ⇌ CMP + Diisohexadecanoylphosphatidylglycerophosphate  (cytosol)
   Genes: 498216_._13_._peg_._816

57. glycerol-3-phosphate dehydrogenase (menaquinone-8), EC 1.1.99.5
   Glycerol-3-phosphate + Menaquinone 8 → Glycerone-phosphate + Menaquinol 8  (cytosol)
   Genes: 498216_._13_._peg_._585

58. Phosphatidylglycerol synthase (n-C18:0), EC 2.7.8.5
   Glycerol-3-phosphate + CDP-1,2-dioctadecanoylglycerol ⇌ CMP + Phosphatidylglycerophosphate dioctadecanoyl  (cytosol)
   Genes: 498216_._13_._peg_._816

59. Phosphatidylglycerol synthase (n-C14:1), EC 2.7.8.5
   Glycerol-3-phosphate + CDP-1,2-ditetradec-7-enoylglycerol ⇌ CMP + Phosphatidylglycerophosphate ditetradec-7-enoyl  (cytosol)
   Genes: 498216_._13_._peg_._816

60. Phosphatidylglycerol synthase (n-C14:0), EC 2.7.8.5
   Glycerol-3-phosphate + CDP-1,2-ditetradecanoylglycerol ⇌ CMP + Phosphatidylglycerophosphate ditetradecanoyl  (cytosol)
   Genes: 498216_._13_._peg_._816

61. isoheptadecanoyl-CDPdiacylglycerol:sn-glycerol-3-phosphate 3-phosphatidyltransferase, EC 2.7.8.5
   Glycerol-3-phosphate + CDP-1,2-diisoheptadecanoylglycerol ⇌ CMP + Diisoheptadecanoylphosphatidylglycerophosphate  (cytosol)
   Genes: 498216_._13_._peg_._816

62. isoheptadecanoyl-Phosphatidylglycerophosphate phosphohydrolase, EC 3.1.3.27
   H2O + Diisoheptadecanoylphosphatidylglycerophosphate → Phosphate + H+ + Diisoheptadecanoylphosphatidylglycerol  (cytosol)

63. isoheptadecanoyl-cardiolipin synthase
   2 Diisoheptadecanoylphosphatidylglycerol → Glycerol + Isoheptadecanoylcardiolipin (B. subtilis)  (cytosol)

64. isotetradecanoyl-CDPdiacylglycerol:sn-glycerol-3-phosphate 3-phosphatidyltransferase, EC 2.7.8.5
   Glycerol-3-phosphate + CDP-1,2-diisotetradecanoylglycerol ⇌ CMP + Diisotetradecanoylphosphatidylglycerophosphate  (cytosol)
   Genes: 498216_._13_._peg_._816

65. Phosphatidylglycerol synthase (n-C12:0), EC 2.7.8.5
   Glycerol-3-phosphate + CDP-1,2-didodecanoylglycerol ⇌ CMP + Phosphatidylglycerophosphate didodecanoyl  (cytosol)
   Genes: 498216_._13_._peg_._816

66. Phosphatidylglycerol synthase (n-C16:1), EC 2.7.8.5
   Glycerol-3-phosphate + CDP-1,2-dihexadec-9-enoylglycerol ⇌ CMP + Phosphatidylglycerophosphate dihexadec-9-enoyl  (cytosol)
   Genes: 498216_._13_._peg_._816

67. isoheptadecanoyl-glycerol-3-phosphate O-acyltransferase, EC 2.3.1.15
   Glycerol-3-phosphate + fa11coa → CoA + 1-isoheptadecanoyl-sn-glycerol 3-phosphate  (cytosol)

68. isoheptadecanoyl-1-acylglycerol-3-phosphate O-acyltransferase, EC 2.3.1.51
   fa11coa + 1-isoheptadecanoyl-sn-glycerol 3-phosphate → CoA + H+ + 1,2-diisoheptadecanoyl-sn-glycerol 3-phosphate  (cytosol)

69. isoheptadecanoyl-Diacylglycerol kinase, EC 2.7.1.107
   ATP + 1,2-Diisoheptadecanoyl-sn-glycerol ⇌ ADP + 1,2-diisoheptadecanoyl-sn-glycerol 3-phosphate  (cytosol)
   Genes: 498216_._13_._peg_._1454

70. isoheptadecanoyl-phosphatidate cytidylyltransferase, EC 2.7.7.41
   CTP + 1,2-diisoheptadecanoyl-sn-glycerol 3-phosphate ⇌ PPi + H+ + CDP-1,2-diisoheptadecanoylglycerol  (cytosol)
   Genes: 498216_._13_._peg_._1517

71. isoheptadecanoyl-CDPdiacylglycerol-serine O-phosphatidyltransferase, EC 2.7.8.8
   L-Serine + CDP-1,2-diisoheptadecanoylglycerol → CMP + 2 H+ + Diisoheptadecanoylphosphatidylserine  (cytosol)

72. isoheptadecanoyl-phosphatidylserine decarboxylase, EC 4.1.1.65
   2 H+ + Diisoheptadecanoylphosphatidylserine → CO2 + Diisoheptadecanoylphosphatidylethanolamine  (cytosol)

73. Lysophospholipase L2 (2-acylglycerophosphotidate, n-C18:0), EC 3.1.1.5
   2 H+ + Glycerol-3-phosphate + ocdca → H2O + 2-octadecanoyl-sn-glycerol 3-phosphate  (cytosol)

74. Phospholipase A1 (phosphatidate, n-C18:0) (periplasm), EC 3.1.1.32
   H+ + ocdca + 2-octadecanoyl-sn-glycerol 3-phosphate → H2O + 1,2-dioctadecanoyl-sn-glycerol 3-phosphate  (cytosol)

75. CDP-diacylglycerol synthetase (n-C18:0), EC 2.7.7.41
   CTP + 1,2-dioctadecanoyl-sn-glycerol 3-phosphate ⇌ PPi + H+ + CDP-1,2-dioctadecanoylglycerol  (cytosol)
   Genes: 498216_._13_._peg_._1517

76. diacylglycerol kinase (n-C18:0), EC 2.7.1.107
   ATP + 1,2-Diacyl-sn-glycerol dioctadecanoyl ⇌ ADP + 1,2-dioctadecanoyl-sn-glycerol 3-phosphate  (cytosol)
   Genes: 498216_._13_._peg_._1454

77. anteisoheptadecanoyl-CDPdiacylglycerol-serine O-phosphatidyltransferase, EC 2.7.8.8
   L-Serine + CDP-1,2-dianteisoheptadecanoylglycerol → CMP + 2 H+ + Dianteisoheptadecanoylphosphatidylserine  (cytosol)

78. anteisoheptadecanoyl-phosphatidylserine decarboxylase, EC 4.1.1.65
   2 H+ + Dianteisoheptadecanoylphosphatidylserine → CO2 + Dianteisoheptadecanoylphosphatidylethanolamine  (cytosol)

79. 12-methyl-tetra-decanoyl-ACP:[acyl-carrier-protein] transferase, EC 2.3.1.0
   CoA + 2 H+ + 12-methyl-tetra-decanoyl-ACP ⇌ fa4coa + ACP  (cytosol)
   Genes: 498216_._13_._peg_._2010

80. 12-methyl-tridecanoyl-ACP:[acyl-carrier-protein] transferase, EC 2.3.1.0
   CoA + 2 H+ + 12-methyl-tridecanoyl-ACP ⇌ fa1coa + ACP  (cytosol)
   Genes: 498216_._13_._peg_._2010

81. 15-methyl-hexa-decanoyl-ACP:[acyl-carrier-protein] transferase, EC 2.3.1.0
   CoA + 2 H+ + 15-methyl-hexa-decanoyl-ACP ⇌ fa11coa + ACP  (cytosol)
   Genes: 498216_._13_._peg_._2010

82. 3-methylbutanoyl-CoA:[acyl-carrier-protein] transferase, EC 2.3.1.0
   Isovaleryl-CoA + ACP ⇌ CoA + H+ + isovaleryl-ACP  (cytosol)
   Genes: 498216_._13_._peg_._2010

83. 3-methylbutanoyl-ACP:malonyl-[acyl-carrier-protein] C-acyltransferase (decarboxylating), EC 2.3.1.0
   Malonyl-acyl-carrierprotein- + isovaleryl-ACP → CO2 + ACP + 5-methyl-3-oxo-hexanoyl-ACP  (cytosol)
   Genes: 498216_._13_._peg_._2008 and 498216_._13_._peg_._2013

84. 5-methyl-3-oxo-hexanoyl-ACP:NADP+ oxidoreductase, EC 1.1.1.0
   NADPH + H+ + 5-methyl-3-oxo-hexanoyl-ACP → NADP + 5-methyl-3-hydroxy-hexanoyl-ACP  (cytosol)

85. 5-methyl-3-hydroxy-hexanoyl-ACP hydro-lyase, EC 4.2.1.0
   5-methyl-3-hydroxy-hexanoyl-ACP → H2O + 5-methyl-trans-hex-2-enoyl-ACP  (cytosol)

86. 5-methyl-trans-hex-2-enoyl-ACP:NADP+ oxidoreductase (A-specific), EC 1.3.1.0
   NADPH + H+ + 5-methyl-trans-hex-2-enoyl-ACP → NADP + 5-methyl-hexanoyl-ACP  (cytosol)

87. 5-methyl-hexanoyl-ACP:malonyl-[acyl-carrier-protein] C-acyltransferase (decarboxylating), EC 2.3.1.0
   Malonyl-acyl-carrierprotein- + 5-methyl-hexanoyl-ACP → CO2 + ACP + 7-methyl-3-oxo-octanoyl-ACP  (cytosol)
   Genes: 498216_._13_._peg_._2008 and 498216_._13_._peg_._2013

88. 7-methyl-3-oxo-octanoyl-ACP:NADP+ oxidoreductase, EC 1.1.1.0
   NADPH + H+ + 7-methyl-3-oxo-octanoyl-ACP → NADP + 7-methyl-3-hydroxy-octanoyl-ACP  (cytosol)

89. 7-methyl-3-hydroxy-octanoyl-ACP hydro-lyase, EC 4.2.1.0
   7-methyl-3-hydroxy-octanoyl-ACP → H2O + 7-methyl-trans-oct-2-enoyl-ACP  (cytosol)

90. 7-methyl-trans-oct-2-enoyl-ACP:NADP+ oxidoreductase (A-specific), EC 1.3.1.0
   NADPH + H+ + 7-methyl-trans-oct-2-enoyl-ACP → NADP + 7-methyl-octanoyl-ACP  (cytosol)

91. 7-methyl-octanoyl-ACP:malonyl-[acyl-carrier-protein] C-acyltransferase (decarboxylating), EC 2.3.1.0
   Malonyl-acyl-carrierprotein- + 7-methyl-octanoyl-ACP → CO2 + ACP + 9-methyl-3-oxo-decanoyl-ACP  (cytosol)
   Genes: 498216_._13_._peg_._2008 and 498216_._13_._peg_._2013

92. 9-methyl-3-oxo-decanoyl-ACP:NADP+ oxidoreductase, EC 1.1.1.0
   NADPH + H+ + 9-methyl-3-oxo-decanoyl-ACP → NADP + 9-methyl-3-hydroxy-decanoyl-ACP  (cytosol)

93. 9-methyl-3-hydroxy-decanoyl-ACP hydro-lyase, EC 4.2.1.0
   9-methyl-3-hydroxy-decanoyl-ACP → H2O + 9-methyl-trans-dec-2-enoyl-ACP  (cytosol)

94. 9-methyl-trans-dec-2-enoyl-ACP:NADP+ oxidoreductase (A-specific), EC 1.3.1.0
   NADPH + H+ + 9-methyl-trans-dec-2-enoyl-ACP → NADP + 9-methyl-decanoyl-ACP  (cytosol)

95. 9-methyl-decanoyl-ACP:malonyl-[acyl-carrier-protein] C-acyltransferase (decarboxylating), EC 2.3.1.0
   Malonyl-acyl-carrierprotein- + 9-methyl-decanoyl-ACP → CO2 + ACP + 11-methyl-3-oxo-dodecanoyl-ACP  (cytosol)
   Genes: 498216_._13_._peg_._2008 and 498216_._13_._peg_._2013

96. 11-methyl-3-oxo-dodecanoyl-ACP:NADP+ oxidoreductase, EC 1.1.1.0
   NADPH + H+ + 11-methyl-3-oxo-dodecanoyl-ACP → NADP + 11-methyl-3-hydroxy-dodecanoyl-ACP  (cytosol)

97. 11-methyl-3-hydroxy-dodecanoyl-ACP hydro-lyase, EC 4.2.1.0
   11-methyl-3-hydroxy-dodecanoyl-ACP → H2O + 11-methyl-trans-dodec-2-enoyl-ACP  (cytosol)

98. 11-methyl-trans-dodec-2-enoyl-ACP:NADP+ oxidoreductase (A-specific), EC 1.3.1.0
   NADPH + H+ + 11-methyl-trans-dodec-2-enoyl-ACP → NADP + 11-methyl-dodecanoyl-ACP  (cytosol)

99. 11-methyl-dodecanoyl-ACP:malonyl-[acyl-carrier-protein] C-acyltransferase (decarboxylating), EC 2.3.1.0
   Malonyl-acyl-carrierprotein- + 11-methyl-dodecanoyl-ACP → CO2 + ACP + 13-methyl-3-oxo-tetra-decanoyl-ACP  (cytosol)
   Genes: 498216_._13_._peg_._2008 and 498216_._13_._peg_._2013

100. 13-methyl-3-oxo-tetra-decanoyl-ACP:NADP+ oxidoreductase, EC 1.1.1.0
   NADPH + H+ + 13-methyl-3-oxo-tetra-decanoyl-ACP → NADP + 13-methyl-3-hydroxy-tetra-decanoyl-ACP  (cytosol)

101. 13-methyl-3-hydroxy-tetra-decanoyl-ACP hydro-lyase, EC 4.2.1.0
   13-methyl-3-hydroxy-tetra-decanoyl-ACP → H2O + 13-methyl-trans-tetra-dec-2-enoyl-ACP  (cytosol)

102. 13-methyl-trans-tetra-dec-2-enoyl-ACP:NADP+ oxidoreductase (A-specific), EC 1.3.1.0
   NADPH + H+ + 13-methyl-trans-tetra-dec-2-enoyl-ACP → NADP + 13-methyl-tetra-decanoyl-ACP  (cytosol)

103. 13-methyl-tetra-decanoyl-ACP:malonyl-[acyl-carrier-protein] C-acyltransferase (decarboxylating), EC 2.3.1.0
   Malonyl-acyl-carrierprotein- + 13-methyl-tetra-decanoyl-ACP → CO2 + ACP + 15-methyl-3-oxo-hexa-decanoyl-ACP  (cytosol)
   Genes: 498216_._13_._peg_._2008 and 498216_._13_._peg_._2013

104. 15-methyl-3-oxo-hexa-decanoyl-ACP:NADP+ oxidoreductase, EC 1.1.1.0
   NADPH + H+ + 15-methyl-3-oxo-hexa-decanoyl-ACP → NADP + 15-methyl-3-hydroxy-hexa-decanoyl-ACP  (cytosol)

105. 15-methyl-3-hydroxy-hexa-decanoyl-ACP hydro-lyase, EC 4.2.1.0
   15-methyl-3-hydroxy-hexa-decanoyl-ACP → H2O + 15-methyl-trans-hexa-dec-2-enoyl-ACP  (cytosol)

106. 15-methyl-trans-hexa-dec-2-enoyl-ACP:NADP+ oxidoreductase (A-specific), EC 1.3.1.0
   NADPH + H+ + 15-methyl-trans-hexa-dec-2-enoyl-ACP → NADP + 15-methyl-hexa-decanoyl-ACP  (cytosol)

107. 4-methyl-3-oxo-hexanoyl-ACP:NADP+ oxidoreductase, EC 1.1.1.0
   NADPH + H+ + 4-methyl-3-oxo-hexanoyl-ACP → NADP + 4-methyl-3-hydroxy-hexanoyl-ACP  (cytosol)

108. 4-methyl-3-hydroxy-hexanoyl-ACP hydro-lyase, EC 4.2.1.0
   4-methyl-3-hydroxy-hexanoyl-ACP → H2O + 4-methyl-trans-hex-2-enoyl-ACP  (cytosol)

109. 4-methyl-trans-hex-2-enoyl-ACP:NADP+ oxidoreductase (A-specific), EC 1.3.1.0
   NADPH + H+ + 4-methyl-trans-hex-2-enoyl-ACP → NADP + 4-methyl-hexanoyl-ACP  (cytosol)

110. 4-methyl-hexanoyl-ACP:malonyl-[acyl-carrier-protein] C-acyltransferase (decarboxylating), EC 2.3.1.0
   Malonyl-acyl-carrierprotein- + 4-methyl-hexanoyl-ACP → CO2 + ACP + 6-methyl-3-oxo-octanoyl-ACP  (cytosol)
   Genes: 498216_._13_._peg_._2008 and 498216_._13_._peg_._2013

111. 6-methyl-3-oxo-octanoyl-ACP:NADP+ oxidoreductase, EC 1.1.1.0
   NADPH + H+ + 6-methyl-3-oxo-octanoyl-ACP → NADP + 6-methyl-3-hydroxy-octanoyl-ACP  (cytosol)

112. 6-methyl-3-hydroxy-octanoyl-ACP hydro-lyase, EC 4.2.1.0
   6-methyl-3-hydroxy-octanoyl-ACP → H2O + 6-methyl-trans-oct-2-enoyl-ACP  (cytosol)

113. 6-methyl-trans-oct-2-enoyl-ACP:NADP+ oxidoreductase (A-specific), EC 1.3.1.0
   NADPH + H+ + 6-methyl-trans-oct-2-enoyl-ACP → NADP + 6-methyl-octanoyl-ACP  (cytosol)

114. 6-methyl-octanoyl-ACP:malonyl-[acyl-carrier-protein] C-acyltransferase (decarboxylating), EC 2.3.1.0
   Malonyl-acyl-carrierprotein- + 6-methyl-octanoyl-ACP → CO2 + ACP + 8-methyl-3-oxo-decanoyl-ACP  (cytosol)
   Genes: 498216_._13_._peg_._2008 and 498216_._13_._peg_._2013

115. 8-methyl-3-oxo-decanoyl-ACP:NADP+ oxidoreductase, EC 1.1.1.0
   NADPH + H+ + 8-methyl-3-oxo-decanoyl-ACP → NADP + 8-methyl-3-hydroxy-decanoyl-ACP  (cytosol)

116. 8-methyl-3-hydroxy-decanoyl-ACP hydro-lyase, EC 4.2.1.0
   8-methyl-3-hydroxy-decanoyl-ACP → H2O + 8-methyl-trans-dec-2-enoyl-ACP  (cytosol)

117. 8-methyl-trans-dec-2-enoyl-ACP:NADP+ oxidoreductase (A-specific), EC 1.3.1.0
   NADPH + H+ + 8-methyl-trans-dec-2-enoyl-ACP → NADP + 8-methyl-decanoyl-ACP  (cytosol)

118. 8-methyl-decanoyl-ACP:malonyl-[acyl-carrier-protein] C-acyltransferase (decarboxylating), EC 2.3.1.0
   Malonyl-acyl-carrierprotein- + 8-methyl-decanoyl-ACP → CO2 + ACP + 10-methyl-3-oxo-dodecanoyl-ACP  (cytosol)
   Genes: 498216_._13_._peg_._2008 and 498216_._13_._peg_._2013

119. 10-methyl-3-oxo-dodecanoyl-ACP:NADP+ oxidoreductase, EC 1.1.1.0
   NADPH + H+ + 10-methyl-3-oxo-dodecanoyl-ACP → NADP + 10-methyl-3-hydroxy-dodecanoyl-ACP  (cytosol)

120. 10-methyl-3-hydroxy-dodecanoyl-ACP hydro-lyase, EC 4.2.1.0
   10-methyl-3-hydroxy-dodecanoyl-ACP → H2O + 10-methyl-trans-dodec-2-enoyl-ACP  (cytosol)

121. 10-methyl-trans-dodec-2-enoyl-ACP:NADP+ oxidoreductase (A-specific), EC 1.3.1.0
   NADPH + H+ + 10-methyl-trans-dodec-2-enoyl-ACP → NADP + 10-methyl-dodecanoyl-ACP  (cytosol)

122. 10-methyl-dodecanoyl-ACP:malonyl-[acyl-carrier-protein] C-acyltransferase (decarboxylating), EC 2.3.1.0
   Malonyl-acyl-carrierprotein- + 10-methyl-dodecanoyl-ACP → CO2 + ACP + 12-methyl-3-oxo-tetra-decanoyl-ACP  (cytosol)
   Genes: 498216_._13_._peg_._2008 and 498216_._13_._peg_._2013

123. 12-methyl-3-oxo-tetra-decanoyl-ACP:NADP+ oxidoreductase, EC 1.1.1.0
   NADPH + H+ + 12-methyl-3-oxo-tetra-decanoyl-ACP → NADP + 12-methyl-3-hydroxy-tetra-decanoyl-ACP  (cytosol)

124. 12-methyl-3-hydroxy-tetra-decanoyl-ACP hydro-lyase, EC 4.2.1.0
   12-methyl-3-hydroxy-tetra-decanoyl-ACP → H2O + 12-methyl-trans-tetra-dec-2-enoyl-ACP  (cytosol)

125. 12-methyl-trans-tetra-dec-2-enoyl-ACP:NADP+ oxidoreductase (A-specific), EC 1.3.1.0
   NADPH + H+ + 12-methyl-trans-tetra-dec-2-enoyl-ACP → NADP + 12-methyl-tetra-decanoyl-ACP  (cytosol)

126. 12-methyl-tetra-decanoyl-ACP:malonyl-[acyl-carrier-protein] C-acyltransferase (decarboxylating), EC 2.3.1.0
   Malonyl-acyl-carrierprotein- + 12-methyl-tetra-decanoyl-ACP → CO2 + ACP + 14-methyl-3-oxo-hexa-decanoyl-ACP  (cytosol)
   Genes: 498216_._13_._peg_._2008 and 498216_._13_._peg_._2013

127. 14-methyl-3-oxo-hexa-decanoyl-ACP:NADP+ oxidoreductase, EC 1.1.1.0
   NADPH + H+ + 14-methyl-3-oxo-hexa-decanoyl-ACP → NADP + 14-methyl-3-hydroxy-hexa-decanoyl-ACP  (cytosol)

128. 14-methyl-3-hydroxy-hexa-decanoyl-ACP hydro-lyase, EC 4.2.1.0
   14-methyl-3-hydroxy-hexa-decanoyl-ACP → H2O + 14-methyl-trans-hexa-dec-2-enoyl-ACP  (cytosol)

129. 14-methyl-trans-hexa-dec-2-enoyl-ACP:NADP+ oxidoreductase (A-specific), EC 1.3.1.0
   NADPH + H+ + 14-methyl-trans-hexa-dec-2-enoyl-ACP → NADP + 14-methyl-hexa-decanoyl-ACP  (cytosol)

130. DNA replication
   → DNA replication  (cytosol)
   Genes: (498216_._13_._peg_._11 or 498216_._13_._peg_._13) and 498216_._13_._peg_._1 and 498216_._13_._peg_._1266 and 498216_._13_._peg_._1300 and 498216_._13_._peg_._1307 and 498216_._13_._peg_._1308 and 498216_._13_._peg_._1318 and 498216_._13_._peg_._1337 and 498216_._13_._peg_._1346 and 498216_._13_._peg_._1347 and 498216_._13_._peg_._1544 and 498216_._13_._peg_._1565 and 498216_._13_._peg_._1643 and 498216_._13_._peg_._2 and 498216_._13_._peg_._2161 and 498216_._13_._peg_._2168 and 498216_._13_._peg_._7 and 498216_._13_._peg_._8 and 498216_._13_._peg_._983

131. ATP:guanidinoethyyl-methyl-phosphate phosphotransferase, EC 2.7.3.7
   ATP + Guanidinoethyl methyl phosphate ⇌ ADP + H+ + N'-Phosphoguanidinoethyl methyl phosphate  (cytosol)
   Genes: 498216_._13_._peg_._2497

132. ATP:D-ribose-5-phosphate 1-phosphotransferase, EC 2.7.1.18
   ATP + H+ + ribose-5-phosphate ⇌ ADP + Ribose 1,5-bisphosphate  (cytosol)
   Genes: 498216_._13_._peg_._1089

133. isopentadecanoyl-lipoteichoic acid synthesis (n=24), linked, glucose substituted, EC 2.4.1.52
   24 UDP-glucose + Isopentadecanoyllipoteichoic acid (n=24), linked, unsubstituted ⇌ 24 UDP + Isopentadecanoyllipoteichoic acid (n=24), linked, glucose substituted  (cytosol)
   Genes: 498216_._13_._peg_._787 or 498216_._13_._peg_._788

134. rxn03463, EC 2.4.99.8
   CMP-N-acetylneuraminate + GT1a ⇌ CMP + H+ + GQ1  (cytosol)
   Genes: 498216_._13_._peg_._1575

135. Acylneuraminyl hydrolase, EC 3.2.1.18
   Neu5Ac + GT1b ⇌ H2O + GQ1  (cytosol)
   Genes: 498216_._13_._peg_._2552 or 498216_._13_._peg_._472 or 498216_._13_._peg_._627

136. Lactose galactohydrolase, EC 3.2.1.108, 3.2.1.23
   H2O + LACT ⇌ D-Glucose + Galactose  (cytosol)
   Genes: 498216_._13_._peg_._311 or 498216_._13_._peg_._311

137. Maltodextrin glucosidase (maltopentaose)
   H2O + Maltopentaose ⇌ D-Glucose + Maltotetraose  (cytosol)
   Genes: 498216_._13_._peg_._2565 or 498216_._13_._peg_._876

138. D-Glucose-1-phosphate:D-glucose-1-phosphate 6-phosphotransferase, EC 2.7.1.41
   2 H+ + 2 Glucose-1-phosphate ⇌ D-Glucose + D-glucose-1,6-biphosphate  (cytosol)
   Genes: 498216_._13_._peg_._2583 or 498216_._13_._peg_._2584

139. Maltodextrin glucosidase (maltohexaose)
   H2O + Maltohexaose ⇌ D-Glucose + Maltopentaose  (cytosol)
   Genes: 498216_._13_._peg_._2565 or 498216_._13_._peg_._876

140. Maltodextrin glucosidase (maltotetraose)
   H2O + Maltotetraose ⇌ D-Glucose + Amylotriose  (cytosol)
   Genes: 498216_._13_._peg_._2565 or 498216_._13_._peg_._876

141. D-glucose aldose-ketose-isomerase, EC 5.3.1.5
   D-Glucose ⇌ D-Fructose  (cytosol)
   Genes: 498216_._13_._peg_._1058

142. Maltodextrin glucosidase (maltoheptaose)
   H2O + Maltoheptaose ⇌ D-Glucose + Maltohexaose  (cytosol)
   Genes: 498216_._13_._peg_._2565 or 498216_._13_._peg_._876

143. beta-glucosidase (methyl-alpha-D-glucoside), EC 3.2.1.21
   H2O + alpha-Methyl-D-glucoside ⇌ D-Glucose + Methanol  (cytosol)
   Genes: 498216_._13_._peg_._2552 or 498216_._13_._peg_._472 or 498216_._13_._peg_._627

144. beta-glucosidase, EC 3.2.1.21
   H2O + beta-Methylglucoside ⇌ D-Glucose + Methanol  (cytosol)
   Genes: 498216_._13_._peg_._2552 or 498216_._13_._peg_._472 or 498216_._13_._peg_._627

145. Gal-beta1->3GalNAc-beta1->4Gal-beta1->4Glc-beta1->1'Cer galactohydrolase, EC 3.2.1.23
   H2O + GA1 ⇌ Galactose + GA2  (cytosol)
   Genes: 498216_._13_._peg_._311

146. rxn06752, EC 3.2.1.18
   H2O + GM2 ⇌ Neu5Ac + GA2  (cytosol)
   Genes: 498216_._13_._peg_._2552 or 498216_._13_._peg_._472 or 498216_._13_._peg_._627

147. rxn06394, EC 3.2.1.18
   Neu5Ac + LacCer ⇌ H2O + GM3  (cytosol)
   Genes: 498216_._13_._peg_._2552 or 498216_._13_._peg_._472 or 498216_._13_._peg_._627

148. rxn03467, EC 3.2.1.18
   H2O + GT1b ⇌ Neu5Ac + GD1b  (cytosol)
   Genes: 498216_._13_._peg_._2552 or 498216_._13_._peg_._472 or 498216_._13_._peg_._627

149. rxn06760, EC 3.2.1.18
   Neu5Ac + GM1 ⇌ H2O + GD1a  (cytosol)
   Genes: 498216_._13_._peg_._2552 or 498216_._13_._peg_._472 or 498216_._13_._peg_._627